Murein Recycling in an organism or community that the file does not name
Subsystem of E2M01 (sirno/niche_expansion_data), a genome-scale metabolic model of an organism or community that the file does not name. It holds 28 reactions and 21 genes.
The model file names no subsystems; reactions are grouped by the subsystem or pathway that their identifiers have in BiGG, VMH, KEGG or MetaCyc, so a group may be only a fragment of its pathway.

1. L-alanyl-gamma-L-glutamate peptidase, EC 3.4.13.18
   L-alanine-L-glutamate + H2O → L-Alanine + L-Glutamate  (cytosol)
   Genes: SEED_fig_6666666_289267_peg_930

2. Murein D,D-endopeptidase (murein4px4px4p) (periplasm)
   H2O + Three disacharide linked murein units (tetrapeptide crosslinked tetrapeptide (A2pm->D-ala) & tetrapeptide corsslinked tetrapeptide (A2pm->D-ala)) (middle of chain) → Three disacharide linked murein units (tetrapeptide crosslinked tetrapeptide (A2pm->D-ala), one uncrosslinked tetrapaptide) (middle of chain)  (periplasm)

3. Murein lytic transglycosylase (murein4px4p4p) (periplasm)
   Three disacharide linked murein units (tetrapeptide crosslinked tetrapeptide (A2pm->D-ala), one uncrosslinked tetrapaptide) (middle of chain) → N-Acetyl-D-glucosamine(anhydrous)N-Acetylmuramyl-tetrapeptide + Two disacharide linked murein units, tetrapeptide corsslinked tetrapeptide (A2pm->D-ala) (middle of chain)  (periplasm)
   Genes: SEED_fig_6666666_289267_peg_1062 or SEED_fig_6666666_289267_peg_1208 or SEED_fig_6666666_289267_peg_2019 or SEED_fig_6666666_289267_peg_2552 or SEED_fig_6666666_289267_peg_2925

4. N-Acetyl-D-glucosamine(anhydrous)N-Acetylmuramyl-tetrapeptide amidase (periplasm)
   N-Acetyl-D-glucosamine(anhydrous)N-Acetylmuramyl-tetrapeptide + H2O → L-alanine-D-glutamate-meso-2,6-diaminoheptanedioate-D-alanine + N-Acetyl-D-glucosamine(anhydrous)N-Acetylmuramic acid  (periplasm)
   Genes: SEED_fig_6666666_289267_peg_2284

5. Tetrapeptide (LalaDgluMdapDala) transport via ABC system (periplasm)
   ATP [cytosol] + H2O [cytosol] + L-alanine-D-glutamate-meso-2,6-diaminoheptanedioate-D-alanine [periplasm] → L-alanine-D-glutamate-meso-2,6-diaminoheptanedioate-D-alanine [cytosol] + ADP [cytosol] + H+ [cytosol] + Phosphate [cytosol]
   Genes: (SEED_fig_6666666_289267_peg_28 and SEED_fig_6666666_289267_peg_29) or (SEED_fig_6666666_289267_peg_28 and SEED_fig_6666666_289267_peg_29 and SEED_fig_6666666_289267_peg_30)

6. UDP-N-acetylmuramate:L-alanyl-gamma-D-glutamyl-meso-diaminopimelate-D-alanine ligase
   L-alanine-D-glutamate-meso-2,6-diaminoheptanedioate-D-alanine + ATP + UDP-N-acetylmuramate → ADP + H+ + Phosphate + UDP-N-acetylmuramoyl-L-alanyl-D-gamma-glutamyl-meso-2,6-diaminopimelate-D-alanine  (cytosol)
   Genes: SEED_fig_6666666_289267_peg_697

7. UDP-N-acetylmuramoyl-L-alanyl-D-gamma-glutamyl-meso-2,6-diaminopimelate-D-alanine L,D-carboxypeptidase
   H2O + UDP-N-acetylmuramoyl-L-alanyl-D-gamma-glutamyl-meso-2,6-diaminopimelate-D-alanine → D-Alanine + UDP-N-acetylmuramoyl-L-alanyl-D-gamma-glutamyl-meso-2,6-diaminopimelate  (cytosol)

8. GlcNAc-anhMurNAc transport in via proton symport (periplasm)
   N-Acetyl-D-glucosamine(anhydrous)N-Acetylmuramic acid [periplasm] + H+ [periplasm] → N-Acetyl-D-glucosamine(anhydrous)N-Acetylmuramic acid [cytosol] + H+ [cytosol]
   Genes: SEED_fig_6666666_289267_peg_1831

9. N-Acetyl-D-glucosamine(anhydrous)N-Acetylmuramyl beta -1,4-N-acetylglucosaminidase
   N-Acetyl-D-glucosamine(anhydrous)N-Acetylmuramic acid + H2O → N-Acetyl-D-glucosamine + 1,6-anhydrous-N-Acetylmuramate  (cytosol)
   Genes: SEED_fig_6666666_289267_peg_112

10. N-acetylglucosamine kinase, EC 2.7.1.59
   N-Acetyl-D-glucosamine + ATP → N-Acetyl-D-glucosamine 6-phosphate + ADP + H+  (cytosol)

11. 1,6-anhydrous-N-Acetylmuramate kinase
   1,6-anhydrous-N-Acetylmuramate + ATP + H2O → N-acetylmuramate 6-phosphate + ADP + H+  (cytosol)
   Genes: SEED_fig_6666666_289267_peg_1643

12. GlcNAc-anhMurNAc tetrapeptide transport in via proton symport (periplasm)
   N-Acetyl-D-glucosamine(anhydrous)N-Acetylmuramyl-tetrapeptide [periplasm] + H+ [periplasm] → N-Acetyl-D-glucosamine(anhydrous)N-Acetylmuramyl-tetrapeptide [cytosol] + H+ [cytosol]
   Genes: SEED_fig_6666666_289267_peg_1831

13. N-Acetyl-D-glucosamine(anhydrous)N-Acetylmuramyl-tetrapeptide amidase
   N-Acetyl-D-glucosamine(anhydrous)N-Acetylmuramyl-tetrapeptide + H2O → L-alanine-D-glutamate-meso-2,6-diaminoheptanedioate-D-alanine + N-Acetyl-D-glucosamine(anhydrous)N-Acetylmuramic acid  (cytosol)
   Genes: SEED_fig_6666666_289267_peg_1891

14. N-Acetyl-D-glucosamine(anhydrous)N-Acetylmuramyl-tetrapeptide beta -1,4-N-acetylglucosaminidase
   N-Acetyl-D-glucosamine(anhydrous)N-Acetylmuramyl-tetrapeptide + H2O → N-Acetyl-D-glucosamine + 1,6-anhydrous-N-Acetylmuramyl-tetrapeptide  (cytosol)
   Genes: SEED_fig_6666666_289267_peg_112

15. Anhydrous-N-Acetylmuramyl-tetrapeptide amidase
   1,6-anhydrous-N-Acetylmuramyl-tetrapeptide + H2O → L-alanine-D-glutamate-meso-2,6-diaminoheptanedioate-D-alanine + 1,6-anhydrous-N-Acetylmuramate  (cytosol)
   Genes: SEED_fig_6666666_289267_peg_1891

16. Murein D,D-endopeptidase (murein4px4p) (periplasm)
   H2O + Two disacharide linked murein units, tetrapeptide corsslinked tetrapeptide (A2pm->D-ala) (middle of chain) → Two linked disacharide tetrapeptide murein units (uncrosslinked, middle of chain)  (periplasm)

17. Murein lytic transglycosylase (murein4p4p) (periplasm)
   Two linked disacharide tetrapeptide murein units (uncrosslinked, middle of chain) → 2 N-Acetyl-D-glucosamine(anhydrous)N-Acetylmuramyl-tetrapeptide  (periplasm)
   Genes: SEED_fig_6666666_289267_peg_1062 or SEED_fig_6666666_289267_peg_1208 or SEED_fig_6666666_289267_peg_2019 or SEED_fig_6666666_289267_peg_2552 or SEED_fig_6666666_289267_peg_2925

18. Murein L,D-endopeptidase (murein3px3p) (periplasm)
   H2O + Two disacharide linked murein units, tripeptide crosslinked tripeptide (A2pm->A2pm) (middle of chain) → Two linked disacharide tripeptide murein units (uncrosslinked, middle of chain)  (periplasm)
   Genes: SEED_fig_6666666_289267_peg_1444 or SEED_fig_6666666_289267_peg_1642 or SEED_fig_6666666_289267_peg_2215 or SEED_fig_6666666_289267_peg_2327 or SEED_fig_6666666_289267_peg_313 or SEED_fig_6666666_289267_peg_399

19. Murein lytic transglycosylase (murein3p3p) (periplasm)
   Two linked disacharide tripeptide murein units (uncrosslinked, middle of chain) → 2 N-Acetyl-D-glucosamine(anhydrous)N-Acetylmuramyl-tripeptide  (periplasm)
   Genes: SEED_fig_6666666_289267_peg_1062 or SEED_fig_6666666_289267_peg_1208 or SEED_fig_6666666_289267_peg_2019 or SEED_fig_6666666_289267_peg_2552 or SEED_fig_6666666_289267_peg_2925

20. N-Acetyl-D-glucosamine(anhydrous)N-Acetylmuramyl-tripeptide amidase (periplasm)
   N-Acetyl-D-glucosamine(anhydrous)N-Acetylmuramyl-tripeptide + H2O → L-alanine-D-glutamate-meso-2,6-diaminoheptanedioate + N-Acetyl-D-glucosamine(anhydrous)N-Acetylmuramic acid  (periplasm)
   Genes: SEED_fig_6666666_289267_peg_2284

21. Tripeptide (LalaDgluMdap) transport via ABC system (periplasm)
   ATP [cytosol] + H2O [cytosol] + L-alanine-D-glutamate-meso-2,6-diaminoheptanedioate [periplasm] → L-alanine-D-glutamate-meso-2,6-diaminoheptanedioate [cytosol] + ADP [cytosol] + H+ [cytosol] + Phosphate [cytosol]
   Genes: SEED_fig_6666666_289267_peg_28 and SEED_fig_6666666_289267_peg_29

22. UDP-N-acetylmuramate:L-alanyl-gamma-D-glutamyl-meso-diaminopimelate ligase
   L-alanine-D-glutamate-meso-2,6-diaminoheptanedioate + ATP + UDP-N-acetylmuramate → ADP + H+ + Phosphate + UDP-N-acetylmuramoyl-L-alanyl-D-gamma-glutamyl-meso-2,6-diaminopimelate  (cytosol)
   Genes: SEED_fig_6666666_289267_peg_697

23. GlcNAc-anhMurNAc tripeptide transport in via proton symport (periplasm)
   N-Acetyl-D-glucosamine(anhydrous)N-Acetylmuramyl-tripeptide [periplasm] + H+ [periplasm] → N-Acetyl-D-glucosamine(anhydrous)N-Acetylmuramyl-tripeptide [cytosol] + H+ [cytosol]
   Genes: SEED_fig_6666666_289267_peg_1831

24. N-Acetyl-D-glucosamine(anhydrous)N-Acetylmuramyl-tripeptide amidase
   N-Acetyl-D-glucosamine(anhydrous)N-Acetylmuramyl-tripeptide + H2O → L-alanine-D-glutamate-meso-2,6-diaminoheptanedioate + N-Acetyl-D-glucosamine(anhydrous)N-Acetylmuramic acid  (cytosol)
   Genes: SEED_fig_6666666_289267_peg_1891

25. N-Acetyl-D-glucosamine(anhydrous)N-Acetylmuramyl-tripeptide beta -1,4-N-acetylglucosaminidase
   N-Acetyl-D-glucosamine(anhydrous)N-Acetylmuramyl-tripeptide + H2O → N-Acetyl-D-glucosamine + 1,6-anhydrous-N-Acetylmuramyl-tripeptide  (cytosol)
   Genes: SEED_fig_6666666_289267_peg_112

26. Anhydrous-N-Acetylmuramyl-tripeptide amidase
   1,6-anhydrous-N-Acetylmuramyl-tripeptide + H2O → L-alanine-D-glutamate-meso-2,6-diaminoheptanedioate + 1,6-anhydrous-N-Acetylmuramate  (cytosol)
   Genes: SEED_fig_6666666_289267_peg_1891

27. Murein L,D-endopeptidase (murein5px3p) (periplasm)
   H2O + Two disacharide linked murein units, pentapeptide corsslinked tripeptide (A2pm->A2pm) (middle of chain) → Two linked disacharide pentapeptide and tripeptide murein units (uncrosslinked, middle of chain)  (periplasm)
   Genes: SEED_fig_6666666_289267_peg_1444 or SEED_fig_6666666_289267_peg_1642 or SEED_fig_6666666_289267_peg_2215 or SEED_fig_6666666_289267_peg_2327 or SEED_fig_6666666_289267_peg_313 or SEED_fig_6666666_289267_peg_399

28. Murein lytic transglycosylase (murein4p3p) (periplasm)
   Two linked disacharide tetrapeptide and tripeptide murein units (uncrosslinked, middle of chain) → N-Acetyl-D-glucosamine(anhydrous)N-Acetylmuramyl-tripeptide + N-Acetyl-D-glucosamine(anhydrous)N-Acetylmuramyl-tetrapeptide  (periplasm)
   Genes: SEED_fig_6666666_289267_peg_1062 or SEED_fig_6666666_289267_peg_1208 or SEED_fig_6666666_289267_peg_2019 or SEED_fig_6666666_289267_peg_2552 or SEED_fig_6666666_289267_peg_2925

Genes: SEED_fig_6666666_289267_peg_28, SEED_fig_6666666_289267_peg_29, SEED_fig_6666666_289267_peg_30, SEED_fig_6666666_289267_peg_1891, SEED_fig_6666666_289267_peg_2284, SEED_fig_6666666_289267_peg_112, SEED_fig_6666666_289267_peg_1831, SEED_fig_6666666_289267_peg_1643, SEED_fig_6666666_289267_peg_930, SEED_fig_6666666_289267_peg_1444, SEED_fig_6666666_289267_peg_1642, SEED_fig_6666666_289267_peg_2215, SEED_fig_6666666_289267_peg_2327, SEED_fig_6666666_289267_peg_313, SEED_fig_6666666_289267_peg_399, SEED_fig_6666666_289267_peg_1062, SEED_fig_6666666_289267_peg_1208, SEED_fig_6666666_289267_peg_2019, SEED_fig_6666666_289267_peg_2552, SEED_fig_6666666_289267_peg_2925, SEED_fig_6666666_289267_peg_697